Fluoroquinolone-degrading microbial community (Dengtongchu/Community_gsmm): muropeptide degradation
Organism: an organism or community that the file does not name
6 reactions and 4 genes.
The model file names no subsystems; reactions are grouped by the subsystem or pathway that their identifiers have in BiGG, VMH, KEGG or MetaCyc, so a group may be only a fragment of its pathway.

1. L-alanyl-gamma-glutamate epimerase (ALAGLUE_Nitrospira_sp__isolate_NOB03), EC 5.1.1.20
   L-alanine-D-glutamate <-> L-alanine-L-glutamate  (cytosol)
   Genes: G_MEX5216922_1

2. L-alanyl-gamma-L-glutamate peptidase (LALGP_Nitrospira_sp__isolate_NOB03), EC 3.4.13.18
   L-alanine-L-glutamate + H2O -> L-Alanine + L-Glutamate  (cytosol)
   Genes: G_MEX5218303_1

3. L-alanyl-gamma-glutamate epimerase (ALAGLUE_Nitrospiraceae_bacterium_isolate_NOB01), EC 5.1.1.20
   L-alanine-D-glutamate <-> L-alanine-L-glutamate  (cytosol)

4. L-alanyl-gamma-L-glutamate peptidase (LALGP_Nitrospiraceae_bacterium_isolate_NOB01), EC 3.4.13.18
   L-alanine-L-glutamate + H2O -> L-Alanine + L-Glutamate  (cytosol)
   Genes: G_MEX5214256_1

5. L-alanyl-gamma-glutamate epimerase (ALAGLUE_Nitrospiraceae_bacterium_isolate_NOB02), EC 5.1.1.20
   L-alanine-D-glutamate <-> L-alanine-L-glutamate  (cytosol)

6. L-alanyl-gamma-L-glutamate peptidase (LALGP_Nitrospiraceae_bacterium_isolate_NOB02), EC 3.4.13.18
   L-alanine-L-glutamate + H2O -> L-Alanine + L-Glutamate  (cytosol)
   Genes: G_MEX5281331_1

Genes: G_MEX5216922_1, G_MEX5218303_1, G_MEX5214256_1, G_MEX5281331_1